Reactions with no subsystem in Nocardioides sp. (strain BAA-499 / JS614) (part 5 of 6)
Subsystem of Path2Models BMID000000141618, a genome-scale metabolic model of Nocardioides sp. (strain BAA-499 / JS614). It holds 840 reactions and 677 genes.

reaction | equation | compartment | EC | gene rule | PMID
MNXR37479_i | intracellular S0 + holo-[acyl-carrier protein] <-> a perthiol + intracellular S0 | intracellular | - | - | -
MNXR21792_i | a DsrC protein with an intramolecular disulfide bond <-> a DsrC sulfur carrier protein | intracellular | - | - | -
MNXR21790_i | 3 H2O + [DsrC] persulfide <-> HSO(3)(-) + a DsrC sulfur carrier protein | intracellular | 1.8.99.1 | MetaCyc_GH4V_2938_MONOMER | -
MNXR23192_i | H(+) + HSO(3)(-) <-> HSO(3)(-) | intracellular | - | - | -
MNXR21811_i | 3 H2O + [DsrC] persulfide <-> HSO(3)(-) + a DsrC protein with an intramolecular disulfide bond | intracellular | 1.8.99.1 | MetaCyc_GH4V_2938_MONOMER | -
MNXR63158_i | glutathione + 4-hydroxynon-2-enal <-> 4-hydroxy-2-nonenal-glutathione conjugate | intracellular | 2.5.1.18 | MetaCyc_GH4V_4567_MONOMER | -
MNXR20437_i | glutathione + RX <-> HX + a glutathione-toxin conjugate | intracellular | 2.5.1.18 | MetaCyc_GH4V_4567_MONOMER | -
MNXR61974_i | H(+) + 2,4-dinitrophenyl-S-glutathione + Cl(-) <-> 1-chloro-2,4-dinitrobenzene + glutathione | intracellular | 2.5.1.18 | MetaCyc_GH4V_4567_MONOMER | -
MNXR23659_i | hypoglycin A + glutathione <-> hypoglycin B + L-cysteinylglycine | intracellular | 2.3.2.2 | MetaCyc_GH4V_4330_MONOMER | -
MNXR62701_i | H(+) + NADPH + selenodiglutathione(2-) <-> H(+) + NADP(+) + glutathione + glutathioselenol(1-) | intracellular | - | - | -
MNXR62674_i | 3 H(+) + selenous acid + AMP + glutathione disulfide(2-) <-> 2 H(+) + adenosine 5'-phosphoselenate + 2 glutathione | intracellular | 1.8.4.9 | - | -
MNXR61357_i: 3-succinoylsemialdehyde-pyridine dehydrogenase | 2 H(+) + NADPH + 4-oxo-4-(pyridin-3-yl)butanoate <-> 4-oxo-4-(pyridin-3-yl)butanal + H2O + NADP(+) | intracellular | 1.2.1.83 | - | -
MNXR61355_i: pesudooxynicotine oxidase | H2O + dioxygen + pseudooxynicotine <-> 4-oxo-4-(pyridin-3-yl)butanal + hydrogen peroxide + methylammonium | intracellular | 1.4.3.24 | - | -
MNXR8029_i: sarcosine:oxygen oxidoreductase (deaminating) | H2O + sarcosine + dioxygen <-> hydrogen peroxide + methylammonium + glyoxylate | intracellular | 1.4.3.19 | MetaCyc_GH4V_3452_MONOMER | -
MNXR3074_i | D-threo-isocitrate(3-) <-> succinate(2-) + glyoxylate | intracellular | 4.1.3.1 | - | -
MNXR62931_i | H(+) + 2-iminoacetate + H2O <-> NH4(+) + glyoxylate | intracellular | 1.4.3.19 | - | -
MNXR8030_i: N-ethylglycine:oxygen oxidoreductase (deaminating) | H2O + N-ethylglycine zwitterion + dioxygen <-> hydrogen peroxide + glyoxylate + ethylamine | intracellular | 1.4.3.19 | MetaCyc_GH4V_3452_MONOMER | -
MNXR1423_i: D-alanine:oxygen oxidoreductase (deaminating) | NH4(+) + hydrogen peroxide + pyruvate <-> D-alanine zwitterion + H2O + dioxygen | intracellular | 1.4.3.19, 1.4.3.3 | MetaCyc_GH4V_3452_MONOMER | -
MNXR62356_i | H(+) + a peptidoglycan tetramer with L,D cross-links (L-lys-D-Asn-L-Lys) + 4 D-alanine zwitterion + Undecaprenyl diphosphate <-> 2 a peptidoglycan dimer (tetrapeptide) + 3 H2O | intracellular | 3.4.16.- | - | -
MNXR62355_i | H(+) + a peptidoglycan dimer (tetrapeptide) + Undecaprenyl diphosphate <-> 2 N-acetylmuramoyl-L-alanyl-D-isoglutaminyl-N-(β-D-asparaginyl)-L-lysyl-D-alanine-diphosphoundecaprenyl-N-acetylglucosamine | intracellular | 2.4.1.129 | MetaCyc_GH4V_26_MONOMER or MetaCyc_GH4V_3114_MONOMER or MetaCyc_GH4V_3509_MONOMER | -
MNXR21402_i | N-acetylmuramoyl-L-alanyl-D-isoglutaminyl-N-(β-D-asparatyl)-L-lysyl-D-alanine-diphosphoundecaprenyl-N-acetylglucosamine + NH4(+) <-> N-acetylmuramoyl-L-alanyl-D-isoglutaminyl-N-(β-D-asparaginyl)-L-lysyl-D-alanine-diphosphoundecaprenyl-N-acetylglucosamine + H2O | intracellular | - | - | -
MNXR35070_i | D-alanine zwitterion + UDP-N-acetylmuramoyl-L-alanyl-γ-D-glutamyl-L-lysyl-D-alanine <-> UDP-N-acetylmuramoyl-L-alanyl-gamma-D-glutamyl-L-lysyl-D-alanyl-D-alanine(3-) + H2O | intracellular | 3.4.17.14 | - | -
MNXR26369_i | H(+) + UDP-N-acetylmuramoyl-L-alanyl-gamma-D-glutamyl-L-lysyl-D-alanyl-D-alanine(3-) + ADP + phosphate <-> ATP + D-alanyl-D-alanine + UDP-N-acetylmuramoyl-L-alanyl-D-gamma-glutamyl-L-lysine(3-) | intracellular | 6.3.2.10 | MetaCyc_GH4V_3112_MONOMER | -
MNXR36198_i | UDP-N-acetylmuramoyl-L-alanyl-gamma-D-glutamyl-L-lysyl-D-alanyl-D-alanine(3-) + ditrans,octacis-undecaprenyl phosphate <-> undecaprenyldiphosphonato-N-acetylmuramoyl-L-alanyl-D-gamma-glutamyl-L-lysyl-D-alanyl-D-alanine + UMP(2-) | intracellular | 2.7.8.13 | MetaCyc_GH4V_3111_MONOMER | -
MNXR37391_i | ditrans,octacis-undecaprenyl phosphate + UDP-N-acetylmuramoyl-L-alanyl-γ-D-glutamyl-L-lysyl-D-alanine <-> N-acetylmuramoyl-L-alanyl-γ-D-glutamyl-L-lysyl- D-alanyl-diphosphoundecaprenol + UMP(2-) | intracellular | 2.7.8.13 | MetaCyc_GH4V_3111_MONOMER | -
MNXR62354_i | H(+) + N-acetylmuramoyl-L-alanyl-D-glutamyl-L-lysyl-D-alanine-diphosphoundecaprenyl-N-acetylglucosamine + UDP <-> N-acetylmuramoyl-L-alanyl-γ-D-glutamyl-L-lysyl- D-alanyl-diphosphoundecaprenol + UDP-N-acetyl-alpha-D-glucosamine(2-) | intracellular | 2.4.1.227 | MetaCyc_GH4V_3108_MONOMER | -
MNXR62270_i | H(+) + N-acetylglucosamine--N-acetylmuramyl-(pentapeptide) pyrophosphoryl-decaprenol + UDP <-> N-acetylmuramoyl-pentapeptide-diphospho-decaprenol + UDP-N-acetyl-alpha-D-glucosamine(2-) | intracellular | 2.4.1.227 | MetaCyc_GH4V_3108_MONOMER | -
MNXR62269_i | UDP-N-acetylmuramoyl-L-alanyl-D-glutamyl-6-carboxy-L-lysyl-D-alanyl-D-alanine + trans,octacis-decaprenyl phosphate <-> N-acetylmuramoyl-pentapeptide-diphospho-decaprenol + UMP(2-) | intracellular | 2.7.8.- | MetaCyc_GH4V_3111_MONOMER | -
MNXR62348_i | a peptidoglycan dimer (meso-diaminopimelate containing) + 2 H2O <-> a peptidoglycan with D,D cross-links (meso-diaminopimelate containing) + 2 D-alanine zwitterion + Undecaprenyl diphosphate | intracellular | 3.4.16.4 | MetaCyc_GH4V_3114_MONOMER | -
MNXR21182_i | 4 H2O + 2 a peptidoglycan dimer (mycobacteria) <-> H(+) + a peptidoglycan with D,D cross-links (mycobacteria) + 4 D-alanine zwitterion + ω, mono-trans,octa-cis-decaprenyl diphosphate | intracellular | - | MetaCyc_GH4V_336_MONOMER | -
MNXR21372_i | H(+) + ω, mono-trans,octa-cis-decaprenyl diphosphate + a peptidoglycan dimer (mycobacteria) <-> 2 N-acetylglucosamine--N-acetylmuramyl-(pentapeptide) pyrophosphoryl-decaprenol | intracellular | 2.4.1.- | MetaCyc_GH4V_336_MONOMER | -
MNXR21181_i | 4 H2O + 2 a peptidoglycan dimer (mycobacteria) <-> H(+) + a peptidoglycan with L,D cross-links (mycobacteria) + 4 D-alanine zwitterion + ω, mono-trans,octa-cis-decaprenyl diphosphate | intracellular | - | MetaCyc_GH4V_3183_MONOMER | -
MNXR62347_i | H(+) + a peptidoglycan dimer (S. aureus) + Undecaprenyl diphosphate <-> 2 undecaprenyldiphospho-N-acetyl-(N-acetylglucosaminyl)muramoyl-L-alanyl-D-isoglutaminyl-(glycyl)5-L-lysyl-D-alanyl-D-alanine | intracellular | 2.4.1.129 | MetaCyc_GH4V_26_MONOMER or MetaCyc_GH4V_3114_MONOMER or MetaCyc_GH4V_3509_MONOMER | -
MNXR62357_i | H(+) + a peptidoglycan dimer (E. faeciums) + Undecaprenyl diphosphate <-> 2 N-acetylmuramoyl-L-alanyl-D-isoglutaminyl-N-(β-D-asparaginyl)-L-lysyl-D-alanyl-D-alanine-diphosphoundecaprenyl-N-acetylglucosamine | intracellular | 2.4.1.129 | MetaCyc_GH4V_26_MONOMER or MetaCyc_GH4V_3114_MONOMER or MetaCyc_GH4V_3509_MONOMER | -
MNXR61525_i | undecaprenyldiphosphonato-N-acetyl-(N-acetylglucosaminyl)muramoyl-L-alanyl-gamma-D-glutamyl-L-lysyl-D-alanyl-D-alanine + peptidoglycan <-> peptidoglycan + Undecaprenyl diphosphate | intracellular | 2.4.1.129 | MetaCyc_GH4V_26_MONOMER or MetaCyc_GH4V_3114_MONOMER or MetaCyc_GH4V_3509_MONOMER | -
MNXR63920_i | H(+) + a peptidoglycan dimer (meso-diaminopimelate containing) + Undecaprenyl diphosphate <-> 2 N-acetylmuramoyl-L-alanyl-D-glutamyl-meso-2,6-diaminopimelyl-D-alanyl-D-alanine-diphosphoundecaprenyl-N-acetylglucosamine | intracellular | 2.4.1.129 | MetaCyc_GH4V_26_MONOMER or MetaCyc_GH4V_3114_MONOMER or MetaCyc_GH4V_3509_MONOMER | -
MNXR37809_i | 2 H(+) + dioxygen + L-tryptophan zwitterion <-> N-formylkynurenine | intracellular | 1.13.11.11, 1.13.11.52 | MetaCyc_GH4V_1243_MONOMER | -
MNXR26467_i | H(+) + urate + H2O + dioxygen <-> 5-hydroxyisouric acid + hydrogen peroxide | intracellular | 1.7.3.3 | MetaCyc_GH4V_1161_MONOMER | -
MNXR21517_i: R09996 | dioxygen + dinitrogen <-> 2 nitric oxide | intracellular | - | - | -
MNXR21404_i | H(+) + N-acetylmuramoyl-L-alanyl-D-glutamyl-L-lysyl-D-alanine-diphosphoundecaprenyl-N-acetylglucosamine + NH4(+) <-> H(+) + N-acetylmuramoyl-L-alanyl-D-isoglutaminyl-L-lysyl-D-alanyl-diphosphoundecaprenyl-N-acetylglucosamine + H2O | intracellular | - | - | -
MNXR21403_i | H(+) + N-acetylmuramoyl-L-alanyl-D-isoglutaminyl-N-(β-D-asparatyl)-L-lysyl-D-alanine-diphosphoundecaprenyl-N-acetylglucosamine + ADP + phosphate <-> N-acetylmuramoyl-L-alanyl-D-isoglutaminyl-L-lysyl-D-alanyl-diphosphoundecaprenyl-N-acetylglucosamine + ATP + D-aspartate(1-) | intracellular | 6.3.1.12 | - | -
MNXR37072_i | H2O + cystine zwitterion <-> NH4(+) + pyruvate + 3-disulfanyl-L-alanine zwitterion | intracellular | 4.4.1.- | MetaCyc_GH4V_995_MONOMER | -
RXN-14033 | alpha-aminobutyric acid + H2O <-> 2-oxobutanoate + NH4(+) + 2 H(+) | intracellular | - | MetaCyc_GH4V_995_MONOMER | -
MNXR5580_i | NH4(+) + 2-oxobutanoate <-> L-homoserine zwitterion | intracellular | 4.4.1.1 | MetaCyc_GH4V_995_MONOMER | -
MNXR61980_i | CoA + O-succinyl-L-homoserinate(1-) <-> L-homoserine zwitterion + succinyl-CoA | intracellular | 2.3.1.46 | - | -
MNXR61630_i | 3-oxo monocarboxylic acid + succinyl-CoA <-> 3-oxo-fatty acyl-CoA(4-) + succinate(2-) | intracellular | 2.8.3.5 | MetaCyc_GH4V_340_MONOMER | -
MNXR15065_i: R02508 | H(+) + succinate(2-) + cystathionine <-> L-cysteine zwitterion + O-succinyl-L-homoserinate(1-) | intracellular | 2.5.1.48 | Noca_0976 or Noca_3292 or Noca_3943 | -
MNXR21031_i | (5-hydroxyindol-3-yl)acetaldehyde + L-cysteine zwitterion <-> 5-hydroxyindole thiazolidine carboxylate + H2O | intracellular | - | - | -
RXN-14048 | L-cystathionine dizwitterion <-> H(+) + 2-aminobut-2-enoate: C4H6NO2 + L-cysteine zwitterion | intracellular | - | MetaCyc_GH4V_995_MONOMER | -
RXN-14049 | L-homoserine zwitterion <-> H(+) + 2-aminobut-2-enoate: C4H6NO2 + H2O | intracellular | - | MetaCyc_GH4V_995_MONOMER | -
MNXR64155_i | acetoacetate + succinyl-CoA <-> succinate(2-) + acetoacetyl-CoA | intracellular | 2.8.3.5 | MetaCyc_GH4V_340_MONOMER | -
MNXR61623_i | acetoacetate + butanoyl-CoA <-> butyrate + acetoacetyl-CoA | intracellular | 2.8.3.9 | MetaCyc_GH4V_341_MONOMER | -
MNXR64187_i | ADP + phosphate + succinyl-CoA <-> CoA + succinate(2-) + ATP | intracellular | 6.2.1.5 | MetaCyc_GH4V_3638_MONOMER or MetaCyc_GH4V_3639_MONOMER | -
MNXR62144_i | succinate(2-) + 4-methyl-3-oxoadipyl-CoA <-> 4-methyl-3-oxoadipate + succinyl-CoA | intracellular | 2.8.3.6 | MetaCyc_GH4V_1033_MONOMER | -
MNXR64196_i | H2O + (S)-2,3,4,5-tetrahydrodipicolinate(2-) + succinyl-CoA <-> CoA + L-2-succinylamino-6-oxoheptanedioate(3-) | intracellular | 2.3.1.117 | MetaCyc_GH4V_1214_MONOMER | -
MNXR62033_i | (R)-methylmalonyl-CoA <-> succinyl-CoA | intracellular | 5.4.99.2 | MetaCyc_GH4V_815_MONOMER or MetaCyc_GH4V_1799_MONOMER or MetaCyc_GH4V_1829_MONOMER or MetaCyc_GH4V_2166_MONOMER or MetaCyc_GH4V_3593_MONOMER or MetaCyc_GH4V_3594_MONOMER or MetaCyc_GH4V_4193_MONOMER | -
MNXR61631_i | 3-oxoadipate + succinyl-CoA <-> 3-oxoadipyl-CoA(5-) + succinate(2-) | intracellular | 2.8.3.6 | MetaCyc_GH4V_1033_MONOMER | -
MNXR63213_i | CoA + 3-oxoadipyl-CoA(5-) <-> acetyl-CoA(4-) + succinyl-CoA | intracellular | 2.3.1.174 | MetaCyc_GH4V_2897_MONOMER | -
MNXR62056_i | succinate(2-) + oxalyl-CoA(5-) <-> oxalate(2-) + succinyl-CoA | intracellular | 2.8.3.2 | - | -
MNXR63950_i | CoA + 3-oxo-5,6-dehydrosuberyl-CoA <-> acetyl-CoA(4-) + 2,3-dehydroadipyl-CoA | intracellular | 2.3.1.16, 2.3.1.n11 | MetaCyc_GH4V_4192_MONOMER | -
MNXR63951_i | H2O + 2,3-dehydroadipyl-CoA <-> 3-hydroxyadipyl-CoA | intracellular | 4.2.1.17 | MetaCyc_GH4V_874_MONOMER or MetaCyc_GH4V_879_MONOMER or MetaCyc_GH4V_2162_MONOMER or MetaCyc_GH4V_47_MONOMER or MetaCyc_GH4V_295_MONOMER or MetaCyc_GH4V_819_MONOMER or MetaCyc_GH4V_828_MONOMER or MetaCyc_GH4V_1224_MONOMER or MetaCyc_GH4V_1320_MONOMER or MetaCyc_GH4V_1418_MONOMER or MetaCyc_GH4V_1545_MONOMER or MetaCyc_GH4V_1840_MONOMER or MetaCyc_GH4V_1884_MONOMER or MetaCyc_GH4V_2192_MONOMER or MetaCyc_GH4V_2607_MONOMER or MetaCyc_GH4V_2770_MONOMER or MetaCyc_GH4V_2787_MONOMER or MetaCyc_GH4V_4157_MONOMER or MetaCyc_GH4V_4160_MONOMER or MetaCyc_GH4V_4189_MONOMER or MetaCyc_GH4V_4191_MONOMER or MetaCyc_GH4V_4349_MONOMER or MetaCyc_GH4V_4587_MONOMER | -
MNXR61613_i | pyruvate + 3'-phospho-L-histidine <-> a [protein]-L-histidine + phosphoenolpyruvate | intracellular | 2.7.3.9 | MetaCyc_GH4V_3226_MONOMER | -
MNXR19579_i | H(+) + a protein N-phospho-L-histidine + ADP <-> ATP + a [protein]-L-histidine | intracellular | 2.7.13.3 | MetaCyc_GH4V_368_MONOMER | -
MNXR61854_i | pyruvate + N-acetyl-alpha-D-mannosamine <-> N-acetylneuraminate | intracellular | 4.1.3.3 | MetaCyc_GH4V_704_MONOMER | -
MNXR24381_i | a (1'-hydroxy-3',5'-dioxo-2'-(3''-oxobutanoyl)cyclohexyl)-3,5-dioxohexanethioate-[PKS-acp] + NADPH <-> a (1',5'-dihydroxy-3'-oxo-2'-(3''-oxobutanoyl)cyclohexyl)-3,5-dioxohexanethioate-[PKS-acp] + NADP(+) | intracellular | 1.3.1.- | MetaCyc_GH4V_110_MONOMER or MetaCyc_GH4V_670_MONOMER or MetaCyc_GH4V_897_MONOMER or MetaCyc_GH4V_2666_MONOMER or MetaCyc_GH4V_2732_MONOMER or MetaCyc_GH4V_3199_MONOMER or MetaCyc_GH4V_3573_MONOMER or MetaCyc_GH4V_3798_MONOMER or MetaCyc_GH4V_4491_MONOMER | -
MNXR62516_i | H(+) + H(+) + apo-4'-lycopenoate + NADPH <-> apo-4'-lycopenal + H2O + NADP(+) | intracellular | 1.2.1.- | MetaCyc_GH4V_40_MONOMER or MetaCyc_GH4V_89_MONOMER or MetaCyc_GH4V_1207_MONOMER or MetaCyc_GH4V_1445_MONOMER or MetaCyc_GH4V_2130_MONOMER or MetaCyc_GH4V_3267_MONOMER or MetaCyc_GH4V_3579_MONOMER or MetaCyc_GH4V_3683_MONOMER or MetaCyc_GH4V_4238_MONOMER or MetaCyc_GH4V_4249_MONOMER or MetaCyc_GH4V_4332_MONOMER | -
MNXR20300_i | H(+) + trans-Δ2, cis-Δ4-decadienoyl-CoA + NADPH <-> NADP(+) + trans-dec-2-enoyl-CoA | intracellular | 1.3.1.34 | MetaCyc_GH4V_4632_MONOMER | -
MNXR22954_i | H(+) + NADP(+) + a trans-3-enoyl-CoA <-> a 2-trans-4-cis-dienoyl-CoA + NADPH | intracellular | 1.3.1.34 | MetaCyc_GH4V_4632_MONOMER | -
MNXR22202_i | NADPH + a trans-2,trans-4-dienoyl-CoA <-> NADP(+) + a trans-3-enoyl-CoA | intracellular | 1.3.1.34 | MetaCyc_GH4V_4632_MONOMER | -
RXN-14023 | glycolaldehyde + H(+) + NADPH <-> ethylene glycol + NADP(+) | intracellular | - | MetaCyc_GH4V_40_MONOMER or MetaCyc_GH4V_89_MONOMER or MetaCyc_GH4V_1207_MONOMER or MetaCyc_GH4V_1445_MONOMER or MetaCyc_GH4V_2130_MONOMER or MetaCyc_GH4V_3267_MONOMER or MetaCyc_GH4V_3579_MONOMER or MetaCyc_GH4V_3683_MONOMER or MetaCyc_GH4V_4238_MONOMER or MetaCyc_GH4V_4249_MONOMER or MetaCyc_GH4V_4332_MONOMER | -
MNXR22990_i | H(+) + NADPH + a trans-2,trans-4-dienoyl-CoA <-> a trans-2-enoyl-CoA + NADP(+) | intracellular | 1.3.1.34 | MetaCyc_GH4V_4632_MONOMER | -
MNXR22911_i | H2O + a trans-2-enoyl-CoA <-> a (3R)-3-hydroxyacyl-CoA | intracellular | 4.2.1.119 | MetaCyc_GH4V_874_MONOMER or MetaCyc_GH4V_879_MONOMER or MetaCyc_GH4V_2162_MONOMER | -
MNXR22956_i | a cis-2-enoyl-CoA + H2O <-> a (3R)-3-hydroxyacyl-CoA | intracellular | 4.2.1.17 | MetaCyc_GH4V_874_MONOMER or MetaCyc_GH4V_879_MONOMER or MetaCyc_GH4V_2162_MONOMER or MetaCyc_GH4V_47_MONOMER or MetaCyc_GH4V_295_MONOMER or MetaCyc_GH4V_819_MONOMER or MetaCyc_GH4V_828_MONOMER or MetaCyc_GH4V_1224_MONOMER or MetaCyc_GH4V_1320_MONOMER or MetaCyc_GH4V_1418_MONOMER or MetaCyc_GH4V_1545_MONOMER or MetaCyc_GH4V_1840_MONOMER or MetaCyc_GH4V_1884_MONOMER or MetaCyc_GH4V_2192_MONOMER or MetaCyc_GH4V_2607_MONOMER or MetaCyc_GH4V_2770_MONOMER or MetaCyc_GH4V_2787_MONOMER or MetaCyc_GH4V_4157_MONOMER or MetaCyc_GH4V_4160_MONOMER or MetaCyc_GH4V_4189_MONOMER or MetaCyc_GH4V_4191_MONOMER or MetaCyc_GH4V_4349_MONOMER or MetaCyc_GH4V_4587_MONOMER | -
MNXR20332_i | a cis-3-enoyl-CoA <-> a trans-2-enoyl-CoA | intracellular | 5.3.3.8 | MetaCyc_GH4V_4617_MONOMER | -
RXN-14014 | (4S)-4-hydroxy-2,3,4,5-tetrahydro-(2S)-dipicolinate + NADPH + H(+) <-> (S)-2,3,4,5-tetrahydrodipicolinate(2-) + NADP(+) + H2O | intracellular | - | MetaCyc_GH4V_437_MONOMER or MetaCyc_GH4V_3212_MONOMER | -
MNXR37828_i | 3 H(+) + NADP(+) + divinyl protochlorophyllide a <-> NADPH + 131-oxo-magnesium-protoporphyrin IX 13-monomethyl ester | intracellular | 1.14.13.- | - | -
MNXR37827_i | 3 H(+) + NADP(+) + 131-oxo-magnesium-protoporphyrin IX 13-monomethyl ester <-> NADPH + 131-hydroxy-magnesium-protoporphyrin IX 13-monomethyl ester | intracellular | 1.14.13.- | - | -
MNXR52397_i | H2O + NADPH + magnesium-protoporphyrin IX 13-monomethyl ester <-> 3 H(+) + NADP(+) + 131-hydroxy-magnesium-protoporphyrin IX 13-monomethyl ester | intracellular | 1.14.13.- | - | -
MNXR19113_i: (6E)-8-oxogeraniol:NADP+ oxidoreductase | H(+) + (6E)-8-oxogeranial + NADPH <-> (6E)-8-oxogeraniol + NADP(+) | intracellular | 1.1.1.-, 1.1.1.324 | - | -
MNXR19111_i: (6E)-8-hydroxygeranial:NADP+ oxidoreductase | H(+) + (6E)-8-oxogeranial + NADPH <-> (6E)-8-hydroxygeranial + NADP(+) | intracellular | 1.1.1.-, 1.1.1.324 | - | -
MNXR5632_i | H(+) + oxalatosuccinate(3-) + NADPH <-> D-threo-isocitrate(3-) + NADP(+) | intracellular | 1.1.1.-, 1.1.1.42 | MetaCyc_GH4V_3624_MONOMER | -
MNXR444_i | H2O + cis-aconitate(3-) <-> D-threo-isocitrate(3-) | intracellular | 4.2.1.3 | MetaCyc_GH4V_2920_MONOMER | -
RXN-14047 | citrate <-> D-threo-isocitrate(3-) | intracellular | - | MetaCyc_GH4V_2920_MONOMER | -
RXN66-483 | a 2-methyl branched 2,3,4-saturated fatty acid: + CoA + ATP <-> a 2-methyl branched 2,3,4-saturated fatty acyl-CoA: + diphosphate(3-) + AMP | intracellular | - | - | -
MNXR2015_i | diphosphate(3-) + AMP + linoleoyl-CoA(4-) <-> CoA + linoleate + ATP | intracellular | 6.2.1.3 | MetaCyc_GH4V_2659_MONOMER | -
MNXR64141_i | diphosphate(3-) + AMP + a 3-methyl-branched 2,3,4-saturated fatty acyl-CoA <-> CoA + ATP + a 3-methyl-branched 2,3,4-saturated fatty acid | intracellular | 6.2.1.- | - | -
MNXR55353_i | diphosphate(3-) + (Z)-15-tetracosenoyl-CoA + AMP <-> CoA + ATP + nervonate | intracellular | 6.2.1.3 | MetaCyc_GH4V_2659_MONOMER | -
MNXR2041_i | diphosphate(3-) + AMP + octanoyl-CoA(4-) <-> CoA + ATP + octanoate | intracellular | 6.2.1.2, 6.2.1.3 | - | -
RXN66-480 | phytenate: C20H37O2 + ATP + CoA <-> phytenoyl-CoA: C41H68N7O17P3S + AMP + diphosphate(3-) | intracellular | - | MetaCyc_GH4V_2659_MONOMER | -
RXN66-484 | pristanate + CoA + ATP <-> pristanoyl-CoA + diphosphate(3-) + AMP | intracellular | - | - | -
MNXR22341_i | diphosphate(3-) + AMP + 3-[(3aS,4S,7aS)-7a-methyl-1,5-dioxo-octahydro-1H-inden-4-yl]propanoyl-CoA <-> CoA + ATP + 9,17-dioxo-1,2,3,4,10,19-hexanorandrostan-5-oate | intracellular | 6.2.1.3 | MetaCyc_GH4V_2659_MONOMER | -
MNXR62670_i | 2 H(+) + 3-oxocholest-4-en-26-oate + CoA + ATP <-> diphosphate(3-) + AMP + 3-oxocholest-4-en-26-oyl-CoA | intracellular | 6.2.1.3 | MetaCyc_GH4V_2659_MONOMER | -
MNXR4373_i: diphosphate phosphohydrolase | H(+) + 2 phosphate <-> diphosphate(3-) + H2O | intracellular | 3.6.1.1 | MetaCyc_GH4V_382_MONOMER or MetaCyc_GH4V_449_MONOMER | -
MNXR20176_i | a biotinylated [BCCP monomer] + diphosphate(3-) + AMP <-> a [biotin-carboxyl-carrier protein monomer] + ATP + biotin | intracellular | 6.3.4.15 | MetaCyc_GH4V_3543_MONOMER | -
MNXR36946_i | H2O + ribonucleoside triphosphate <-> H(+) + diphosphate(3-) + a nucleoside monophosphate | intracellular | 3.6.1.19 | MetaCyc_GH4V_944_MONOMER or MetaCyc_GH4V_1344_MONOMER | -
MNXR62054_i | H2O + a dinucleotide (nucleic acid) <-> 2 H(+) + 2 a nucleoside monophosphate | intracellular | 3.6.1.9 | MetaCyc_GH4V_2989_MONOMER or MetaCyc_GH4V_3869_MONOMER | -
MNXR61639_i | H2O + oligonucleotide <-> a nucleoside monophosphate | intracellular | 3.1.13.3 | MetaCyc_GH4V_1374_MONOMER | -
MNXR38001_i | a tRNA precursor with a 5' extension and a short 3' extension <-> a tRNA precursor with a 5' extension + a nucleoside monophosphate | intracellular | 3.1.13.5 | - | -
MNXR24308_i | a tRNA precursor with a 5' extension <-> a single-stranded RNA + an uncharged tRNA | intracellular | 3.1.26.5 | MetaCyc_GH4V_3499_MONOMER | -
MNXR19665_i | a tRNA precursor with a 5' extension and a short 3' extension <-> a single-stranded RNA + a tRNA precursor with a short 3' extension | intracellular | 3.1.26.5 | MetaCyc_GH4V_3499_MONOMER or MetaCyc_GH4V_4754_MONOMER | -
MNXR24321_i | RNase E mRNA processing substrate <-> RNase E processing product mRNA + a single-stranded RNA | intracellular | 3.1.26.12 | MetaCyc_GH4V_3499_MONOMER | -
MNXR19661_i | RNase E degradation substrate mRNA <-> a single-stranded RNA | intracellular | 3.1.26.12 | MetaCyc_GH4V_3499_MONOMER | -
MNXR24322_i | 5S rRNA + 2 a single-stranded RNA <-> 9S rRNA | intracellular | 3.1.26.12 | MetaCyc_GH4V_3499_MONOMER | -
MNXR24323_i | RNase G degradation substrate mRNA <-> 2 a single-stranded RNA | intracellular | 3.1.26.12 | MetaCyc_GH4V_3499_MONOMER | -
MNXR19663_i | RNase III mRNA processing substrate <-> RNase III processing product mRNA + 2 a single-stranded RNA | intracellular | 3.1.26.3 | MetaCyc_GH4V_3499_MONOMER or MetaCyc_GH4V_3326_MONOMER | -
MNXR38002_i | a tRNA precursor with a short 3' extension <-> an uncharged tRNA + a nucleoside monophosphate | intracellular | 3.1.13.5 | - | -
MNXR38000_i | ribonucleoside diphosphate + an uncharged tRNA <-> a tRNA precursor with a short 3' extension + phosphate | intracellular | 2.7.7.56 | MetaCyc_GH4V_1343_MONOMER | -
MNXR37998_i | a tRNA precursor with a 5' extension and a long 3' trailer <-> a tRNA precursor with a 5' extension and a short 3' extension + a nucleoside monophosphate | intracellular | 3.1.13.1 | MetaCyc_GH4V_2051_MONOMER or MetaCyc_GH4V_3499_MONOMER | -
MNXR24313_i | a polycistronic tRNA precursor <-> a tRNA precursor with a 5' extension and a short 3' extension + a polycistronic tRNA precursor | intracellular | 3.1.26.12 | MetaCyc_GH4V_3499_MONOMER | -
MNXR37999_i | ribonucleoside diphosphate + a tRNA precursor with a 5' extension <-> a tRNA precursor with a 5' extension and a short 3' extension + phosphate | intracellular | 2.7.7.56 | MetaCyc_GH4V_1343_MONOMER | -
MNXR24306_i | a polycistronic tRNA precursor <-> a polycistronic tRNA precursor + a tRNA precursor with a 5' extension and a long 3' trailer | intracellular | 3.1.26.12 | MetaCyc_GH4V_3499_MONOMER | -
MNXR37944_i | a tRNA precursor with a 5' extension and a long 3' trailer <-> a tRNA precursor with a 5' extension + a nucleoside monophosphate | intracellular | 3.1.13.1 | MetaCyc_GH4V_2051_MONOMER | -
MNXR36848_i | a nucleoside monophosphate <-> RNase II degradation substrate mRNA | intracellular | 3.1.13.1 | MetaCyc_GH4V_2051_MONOMER or MetaCyc_GH4V_3499_MONOMER | -
MNXR61655_i | H2O + a RNA-DNA hybrid <-> DNA + a nucleoside monophosphate | intracellular | 3.1.26.4 | MetaCyc_GH4V_429_MONOMER or MetaCyc_GH4V_3298_MONOMER | -
MNXR38004_i | a nucleoside monophosphate <-> mutated tRNA | intracellular | 3.1.13.1 | MetaCyc_GH4V_2051_MONOMER | -
MNXR36846_i | DNA <-> DNA + a nucleoside monophosphate | intracellular | 3.1.11.2 | MetaCyc_GH4V_1098_MONOMER | -
MNXR61637_i | H2O + single-stranded DNA <-> a single-stranded oligodeoxyribonucleotide + a nucleoside monophosphate | intracellular | 3.1.11.6 | MetaCyc_GH4V_1092_MONOMER or MetaCyc_GH4V_1093_MONOMER | -
MNXR61634_i | H2O + DNA <-> DNA + a nucleoside monophosphate | intracellular | 3.1.11.1 | MetaCyc_GH4V_2745_MONOMER | -
MNXR61738_i | DNA + an alkylated nucleobase <-> an alkylated DNA + H2O | intracellular | 3.2.2.21 | MetaCyc_GH4V_2515_MONOMER | -
MNXR36914_i | DNA + 2,6-diamino-5-formamido-4-hydroxypyrimidine <-> a DNA containing ring-opened 7-methylguanine + H2O | intracellular | 3.2.2.23 | MetaCyc_GH4V_2363_MONOMER or MetaCyc_GH4V_3531_MONOMER or MetaCyc_GH4V_160_MONOMER or MetaCyc_GH4V_3325_MONOMER | -
MNXR61647_i | H2O + DNA <-> a 5'-phospho terminated DNA + a 3'-hydroxy terminated DNA | intracellular | 3.1.21.7 | MetaCyc_GH4V_2945_MONOMER | -
MNXR59141_i: Deoxynucleoside triphosphate:DNA deoxynucleotidyltransferase | 2'-deoxyribonucleoside triphosphate + DNA <-> diphosphate(3-) + DNA | intracellular | 2.7.7.31, 2.7.7.49, 2.7.7.7 | MetaCyc_GH4V_1924_MONOMER or MetaCyc_GH4V_2_MONOMER or MetaCyc_GH4V_326_MONOMER or MetaCyc_GH4V_397_MONOMER or MetaCyc_GH4V_1916_MONOMER or MetaCyc_GH4V_1925_MONOMER or MetaCyc_GH4V_3019_MONOMER or MetaCyc_GH4V_3050_MONOMER or MetaCyc_GH4V_3095_MONOMER or MetaCyc_GH4V_3752_MONOMER or MetaCyc_GH4V_4604_MONOMER | -
MNXR64146_i | diphosphate(3-) + AMP + a (R)-2-hydroxy straight chain 2,3,4-saturated fatty acyl CoA <-> CoA + ATP + a (R)-2-hydroxy straight chain 2,3,4-saturated fatty acid | intracellular | 6.2.1.- | - | -
MNXR24114_i | H(+) + an apo glycine-cleavage complex H protein + lipoate + ATP <-> diphosphate(3-) + AMP + a [glycine-cleavage complex H protein] N6-lipoyl-L-lysine | intracellular | 2.7.7.63 | MetaCyc_GH4V_108_MONOMER | -
MNXR62758_i | AMP + a [glycine-cleavage complex H protein] N6-lipoyl-L-lysine <-> an apo glycine-cleavage complex H protein + lipoyl-AMP(1-) | intracellular | 2.7.7.63 | MetaCyc_GH4V_108_MONOMER | -
MNXR63595_i | AMP + a [lipoyl-carrier protein] N6-lipoyl-L-lysine <-> lipoyl-AMP(1-) + lipoylprotein | intracellular | 2.7.7.63 | MetaCyc_GH4V_108_MONOMER | -
MNXR62751_i | H2O + a [lipoyl-carrier protein] N6-lipoyl-L-lysine <-> lipoate + lipoylprotein | intracellular | 3.5.1.- | - | -
MNXR62752_i | a [lipoyl-carrier protein] N6-lipoyl-L-lysine + glycine cleavage system lipoyl carrier <-> a [glycine-cleavage complex H protein] N6-lipoyl-L-lysine + lipoylprotein | intracellular | 2.3.1.200 | - | -
MNXR14612_i | diphosphate(3-) + RNA <-> RNA + ribonucleoside triphosphate | intracellular | 2.7.7.48, 2.7.7.6 | MetaCyc_GH4V_726_MONOMER or MetaCyc_GH4V_727_MONOMER or MetaCyc_GH4V_3924_MONOMER or MetaCyc_GH4V_4648_MONOMER | -
MNXR61660_i | RNA + H2O <-> a 3' phosphooligonucleotide + nucleoside 3'-phosphate | intracellular | 3.1.27.1, 3.1.27.5 | MetaCyc_GH4V_3499_MONOMER or MetaCyc_GH4V_2051_MONOMER | -
MNXR17217_i | RNA + ribonucleoside diphosphate <-> RNA + phosphate | intracellular | 2.7.7.56, 2.7.7.8 | MetaCyc_GH4V_1343_MONOMER or MetaCyc_GH4V_3222_MONOMER | -
MNXR8314_i: ATP:nucleoside-diphosphate phosphotransferase | H(+) + ATP + ribonucleoside diphosphate <-> ribonucleoside triphosphate + ADP | intracellular | 2.7.4.6 | MetaCyc_GH4V_3513_MONOMER | -
MNXR63935_i | Dimethylallyl diphosphate + polynucleotide <-> diphosphate(3-) + a tRNA containing N6-dimethylallyladenosine | intracellular | 2.5.1.75 | MetaCyc_GH4V_3892_MONOMER | -
MNXR8828_i: GTP:GTP guanylyltransferase | 2 diphosphate(3-) + c-di-GMP(2-) <-> 2 GTP | intracellular | 2.7.7.65 | MetaCyc_GH4V_1156_MONOMER | -
MNXR63502_i | H(+) + ATP + molybdopterin(3-) <-> diphosphate(3-) + adenylyl-molybdopterin | intracellular | 2.7.7.75 | MetaCyc_GH4V_809_MONOMER | -
MNXR61222_i: adenylyl-molybdopterin:molybdate molybdate transferase (AMP-forming) | H(+) + molybdic acid + adenylyl-molybdopterin <-> 3 H(+) + AMP + H2O + MoO2-molybdopterin cofactor | intracellular | 2.10.1.1 | MetaCyc_GH4V_807_MONOMER | -
MNXR63945_i | H(+) + diphosphate(3-) + GTP <-> H(+) + guanosine 3'-diphosphate 5'-triphosphate + H2O | intracellular | 3.1.7.2 | MetaCyc_GH4V_2431_MONOMER | -
MNXR63856_i | sn-glycerol 1-phosphate(2-) + a diacylglycerol prolipoprotein <-> a prolipoprotein + sn-glycerol 3-phosphate(2-) | intracellular | - | MetaCyc_GH4V_3068_MONOMER or MetaCyc_GH4V_3822_MONOMER | -
MNXR37108_i | a tetrahydrofolate-glutamate + ATP + L-glutamate <-> a tetrahydrofolate-glutamate + ADP + phosphate | intracellular | 6.3.2.17 | MetaCyc_GH4V_3517_MONOMER | -
RXN-13872 | NAD(+) <-> cyclic ADP-ribose: C15H20N5O13P2 + nicotinamide | intracellular | - | - | -
RXN-13873 | cyclic ADP-ribose: C15H20N5O13P2 + H2O <-> ADP-D-ribose + H(+) | intracellular | - | - | -
MNXR19361_i | H(+) + S-adenosyl-L-homocysteine + a protein L-β-isoaspartate α-methyl ester <-> S-adenosyl-L-methionine + a [protein]-L-β-isoaspartate | intracellular | 2.1.1.77 | MetaCyc_GH4V_4596_MONOMER | -